A KEGG organism pathway
Organism: Leptolyngbya sp. NIES-3755 (Prokaryotes > Bacteria > Cyanobacteriota > Leptolyngbya)
Genes are placed on KEGG's reference pathway by orthology. The organism may not use every step.

[Reaction sequence 1]
1) CO2 + D-Ribulose 1,5-bisphosphate => 3-Phospho-D-glycerate. D-Ribulose 1,5-bisphosphate + CO2 + H2O <=> 2 3-Phospho-D-glycerate (R00024, EC 4.1.1.39). Catalysed by ribulose-bisphosphate carboxylase large chain: LEP3755_50110; ribulose-bisphosphate carboxylase small chain: LEP3755_50130.
2) 3-Phospho-D-glycerate <=> 3-Phospho-D-glyceroyl phosphate. ATP + 3-Phospho-D-glycerate <=> ADP + 3-Phospho-D-glyceroyl phosphate (R01512, EC 2.7.2.3). Catalysed by phosphoglycerate kinase: LEP3755_55970.
3) 3-Phospho-D-glyceroyl phosphate <=> D-Glyceraldehyde 3-phosphate. D-Glyceraldehyde 3-phosphate + Orthophosphate + NAD+ <=> 3-Phospho-D-glyceroyl phosphate + NADH + H+ (R01061, EC 1.2.1.12, 1.2.1.59). Catalysed by glyceraldehyde 3-phosphate dehydrogenase (phosphorylating): LEP3755_47440; glyceraldehyde-3-phosphate dehydrogenase (NAD(P)+) (phosphorylating): LEP3755_20840. Alternatively: D-Glyceraldehyde 3-phosphate + Orthophosphate + NADP+ <=> 3-Phospho-D-glyceroyl phosphate + NADPH + H+ (R01063, EC 1.2.1.59). Catalysed by glyceraldehyde-3-phosphate dehydrogenase (NAD(P)+) (phosphorylating): LEP3755_20840.
4) D-Glyceraldehyde 3-phosphate <=> Glycerone phosphate (R01015, EC 5.3.1.1). Catalysed by triosephosphate isomerase (TIM): LEP3755_34640.
5) D-Glyceraldehyde 3-phosphate + Glycerone phosphate <=> D-Fructose 1,6-bisphosphate. D-Fructose 1,6-bisphosphate <=> Glycerone phosphate + D-Glyceraldehyde 3-phosphate (R01068, EC 4.1.2.13). Catalysed by fructose-bisphosphate aldolase, class II: LEP3755_51100; fructose-bisphosphate aldolase, class I: LEP3755_41780.
6) D-Fructose 1,6-bisphosphate => D-Fructose 6-phosphate. D-Fructose 1,6-bisphosphate + H2O <=> D-Fructose 6-phosphate + Orthophosphate (R00762, EC 3.1.3.11). Catalysed by fructose-1,6-bisphosphatase I: LEP3755_00380; fructose-1,6-bisphosphatase II / sedoheptulose-1,7-bisphosphatase: LEP3755_08020.
7) D-Fructose 6-phosphate + D-Glyceraldehyde 3-phosphate <=> D-Erythrose 4-phosphate + D-Xylulose 5-phosphate (R01067, EC 2.2.1.1). Catalysed by transketolase: LEP3755_08350.
8) D-Erythrose 4-phosphate + Glycerone phosphate => Sedoheptulose 1,7-bisphosphate. Sedoheptulose 1,7-bisphosphate <=> Glycerone phosphate + D-Erythrose 4-phosphate (R01829, EC 4.1.2.13). Catalysed by fructose-bisphosphate aldolase, class II: LEP3755_51100; fructose-bisphosphate aldolase, class I: LEP3755_41780.
9) From the product of step 7: D-Erythrose 4-phosphate + D-Fructose 6-phosphate <=> Sedoheptulose 7-phosphate + D-Glyceraldehyde 3-phosphate. Sedoheptulose 7-phosphate + D-Glyceraldehyde 3-phosphate <=> D-Erythrose 4-phosphate + D-Fructose 6-phosphate (R08575, EC 2.2.1.2). Catalysed by transaldolase: LEP3755_00390.
10) From the product of step 8: Sedoheptulose 1,7-bisphosphate => Sedoheptulose 7-phosphate. Sedoheptulose 1,7-bisphosphate + H2O <=> Sedoheptulose 7-phosphate + Orthophosphate (R01845, EC 3.1.3.11, 3.1.3.37). Catalysed by fructose-1,6-bisphosphatase II / sedoheptulose-1,7-bisphosphatase: LEP3755_08020.
11) Sedoheptulose 7-phosphate + D-Glyceraldehyde 3-phosphate <=> D-Ribose 5-phosphate + D-Xylulose 5-phosphate (R01641, EC 2.2.1.1). Catalysed by transketolase: LEP3755_08350.
12) D-Ribose 5-phosphate <=> D-Ribulose 5-phosphate (R01056, EC 5.3.1.6). Catalysed by ribose 5-phosphate isomerase A: LEP3755_55010.
13) From the product of step 11: D-Xylulose 5-phosphate <=> D-Ribulose 5-phosphate. D-Ribulose 5-phosphate <=> D-Xylulose 5-phosphate (R01529, EC 5.1.3.1). Catalysed by ribulose-phosphate 3-epimerase: LEP3755_40340.
14) D-Ribulose 5-phosphate => D-Ribulose 1,5-bisphosphate. ATP + D-Ribulose 5-phosphate <=> ADP + D-Ribulose 1,5-bisphosphate (R01523, EC 2.7.1.19). Catalysed by phosphoribulokinase: LEP3755_22930, LEP3755_25140.

[Reaction sequence 2]
1) beta-D-Glucose 6-phosphate => D-Glucono-1,5-lactone 6-phosphate. beta-D-Glucose 6-phosphate + NADP+ <=> D-Glucono-1,5-lactone 6-phosphate + NADPH + H+ (R02736, EC 1.1.1.363, 1.1.1.49). Catalysed by glucose-6-phosphate 1-dehydrogenase: LEP3755_00400. Alternatively: beta-D-Glucose 6-phosphate + NAD+ <=> D-Glucono-1,5-lactone 6-phosphate + NADH + H+ (R10907, EC 1.1.1.363). Catalysed by glucose-6-phosphate 1-dehydrogenase: LEP3755_00400.
2) D-Glucono-1,5-lactone 6-phosphate => 6-Phospho-D-gluconate. D-Glucono-1,5-lactone 6-phosphate + H2O <=> 6-Phospho-D-gluconate (R02035, EC 3.1.1.31). Catalysed by 6-phosphogluconolactonase: LEP3755_04730.
3) 6-Phospho-D-gluconate => D-Ribulose 5-phosphate. 6-Phospho-D-gluconate + NADP+ <=> D-Ribulose 5-phosphate + CO2 + NADPH + H+ (R01528, EC 1.1.1.44). Catalysed by 6-phosphogluconate dehydrogenase: LEP3755_60520. Alternatively: 6-Phospho-D-gluconate + NAD+ <=> D-Ribulose 5-phosphate + CO2 + NADH + H+ (R10221, EC 1.1.1.343). Catalysed by 6-phosphogluconate dehydrogenase: LEP3755_60520.
4) D-Ribulose 5-phosphate <=> D-Xylulose 5-phosphate. Reaction R01529 (LEP3755_40340), as in step 13 of reaction sequence 1.
5) From the product of step 3: D-Ribulose 5-phosphate <=> D-Ribose 5-phosphate. Reaction R01056 (LEP3755_55010), as in step 12 of reaction sequence 1.
6) D-Ribose 5-phosphate + D-Xylulose 5-phosphate <=> Sedoheptulose 7-phosphate + D-Glyceraldehyde 3-phosphate. Reaction R01641 (LEP3755_08350), as in step 11 of reaction sequence 1.
7) Sedoheptulose 7-phosphate + D-Glyceraldehyde 3-phosphate <=> D-Erythrose 4-phosphate + D-Fructose 6-phosphate. Reaction R08575 (LEP3755_00390), as in step 9 of reaction sequence 1.
8) D-Erythrose 4-phosphate + D-Xylulose 5-phosphate <=> D-Fructose 6-phosphate + D-Glyceraldehyde 3-phosphate. Reaction R01067 (LEP3755_08350), as in step 7 of reaction sequence 1.
9) D-Fructose 6-phosphate <=> alpha-D-Glucose 6-phosphate. alpha-D-Glucose 6-phosphate <=> D-Fructose 6-phosphate (R13199, EC 5.3.1.9). Catalysed by glucose-6-phosphate isomerase: LEP3755_20950.
10) alpha-D-Glucose 6-phosphate <=> beta-D-Glucose 6-phosphate (R02739, EC 5.3.1.9). Catalysed by glucose-6-phosphate isomerase: LEP3755_20950.

[Reaction sequence 3]
1) alpha-D-Glucose => alpha-D-Glucose 6-phosphate. ATP + alpha-D-Glucose <=> ADP + alpha-D-Glucose 6-phosphate (R01786, EC 2.7.1.2). Catalysed by glucokinase: LEP3755_06640; glucokinase: LEP3755_45630.
2) alpha-D-Glucose 6-phosphate <=> D-Fructose 6-phosphate. Reaction R13199 (LEP3755_20950), as in step 9 of reaction sequence 2.
3) D-Fructose 6-phosphate => D-Fructose 1,6-bisphosphate. ATP + D-Fructose 6-phosphate <=> ADP + D-Fructose 1,6-bisphosphate (R00756, EC 2.7.1.11). Catalysed by ATP-dependent phosphofructokinase / diphosphate-dependent phosphofructokinase: LEP3755_26100.
4) D-Fructose 1,6-bisphosphate <=> Glycerone phosphate + D-Glyceraldehyde 3-phosphate. Reaction R01068 (LEP3755_51100, LEP3755_41780), as in step 5 of reaction sequence 1.
5) Glycerone phosphate <=> D-Glyceraldehyde 3-phosphate. Reaction R01015 (LEP3755_34640), as in step 4 of reaction sequence 1.
6) D-Glyceraldehyde 3-phosphate <=> 3-Phospho-D-glyceroyl phosphate. Reaction R01061 (LEP3755_47440, LEP3755_20840), as in step 3 of reaction sequence 1. Alternatively: Reaction R01063 (LEP3755_20840), as in step 3 of reaction sequence 1.
7) 3-Phospho-D-glyceroyl phosphate <=> 3-Phospho-D-glycerate. Reaction R01512 (LEP3755_55970), as in step 2 of reaction sequence 1.
8) 3-Phospho-D-glycerate <=> 2-Phospho-D-glycerate. 2-Phospho-D-glycerate <=> 3-Phospho-D-glycerate (R01518, EC 5.4.2.12). Catalysed by 2,3-bisphosphoglycerate-independent phosphoglycerate mutase: LEP3755_23240.
9) 2-Phospho-D-glycerate <=> Phosphoenolpyruvate. 2-Phospho-D-glycerate <=> Phosphoenolpyruvate + H2O (R00658, EC 4.2.1.11). Catalysed by enolase 1/2/3: LEP3755_45550.
10) Phosphoenolpyruvate => Pyruvate. ATP + Pyruvate <=> ADP + Phosphoenolpyruvate (R00200, EC 2.7.1.40). Catalysed by pyruvate kinase: LEP3755_03390.

[Reaction sequence 4]
1) Glycine + Lipoylprotein <=> [Protein]-S8-aminomethyldihydrolipoyllysine + CO2 (R03425, EC 1.4.4.2). Catalysed by glycine cleavage system P protein (glycine dehydrogenase): LEP3755_12940.
2) [Protein]-S8-aminomethyldihydrolipoyllysine + Tetrahydrofolate <=> Dihydrolipoylprotein + 5,10-Methylenetetrahydrofolate + Ammonia (R04125, EC 2.1.2.10). Catalysed by glycine cleavage system T protein (aminomethyltransferase): LEP3755_12970.
3) Dihydrolipoylprotein => Lipoylprotein. Dihydrolipoylprotein + NAD+ <=> Lipoylprotein + NADH + H+ (R03815, EC 1.8.1.4). Catalysed by dihydrolipoyl dehydrogenase: LEP3755_57100.
4) From the substrate of step 2: Glycine + Tetrahydrofolate => Ammonia + 5,10-Methylenetetrahydrofolate. Glycine + Tetrahydrofolate + NAD+ <=> 5,10-Methylenetetrahydrofolate + Ammonia + CO2 + NADH + H+ (R01221, EC 1.4.1.27). Catalysed by glycine cleavage system P protein (glycine dehydrogenase): LEP3755_12940; dihydrolipoyl dehydrogenase: LEP3755_57100; glycine cleavage system T protein (aminomethyltransferase): LEP3755_12970; glycine cleavage system H protein: LEP3755_12960.

[Reaction sequence 5]
1) Oxaloacetate + Acetyl-CoA <=> Citrate. Citrate + CoA <=> Acetyl-CoA + H2O + Oxaloacetate (R00351, EC 2.3.3.1). Catalysed by citrate synthase: LEP3755_23200.
2) Citrate => Isocitrate. Citrate <=> cis-Aconitate + H2O (R01325, EC 4.2.1.3). Catalysed by aconitate hydratase 2 / 2-methylisocitrate dehydratase: LEP3755_57650. Then: Isocitrate <=> cis-Aconitate + H2O (R01900, EC 4.2.1.3). Catalysed by aconitate hydratase 2 / 2-methylisocitrate dehydratase: LEP3755_57650. Alternatively: Citrate <=> Isocitrate (R01324, EC 4.2.1.3). Catalysed by aconitate hydratase 2 / 2-methylisocitrate dehydratase: LEP3755_57650.
3) Isocitrate => 2-Oxoglutarate. Isocitrate + NADP+ <=> Oxalosuccinate + NADPH + H+ (R01899, EC 1.1.1.42). Catalysed by isocitrate dehydrogenase: LEP3755_54800. Then: Oxalosuccinate <=> 2-Oxoglutarate + CO2 (R00268, EC 1.1.1.42). Catalysed by isocitrate dehydrogenase: LEP3755_54800. Alternatively: Isocitrate + NADP+ <=> 2-Oxoglutarate + CO2 + NADPH + H+ (R00267, EC 1.1.1.42). Catalysed by isocitrate dehydrogenase: LEP3755_54800.

[Reaction sequence 6]
1) L-Serine => O-Acetyl-L-serine. L-Serine + Acetyl-CoA <=> O-Acetyl-L-serine + CoA (R00586, EC 2.3.1.30). Catalysed by serine O-acetyltransferase: LEP3755_05390, LEP3755_60280.
2) O-Acetyl-L-serine + Hydrogen sulfide => L-Cysteine. O-Acetyl-L-serine + Hydrogen sulfide <=> L-Cysteine + Acetate (R00897, EC 2.5.1.47). Catalysed by cysteine synthase: LEP3755_07050, LEP3755_61280.

[Reaction sequence 7]
1) Phosphoenolpyruvate + CO2 => Oxaloacetate. Orthophosphate + Oxaloacetate <=> H2O + Phosphoenolpyruvate + CO2 (R00345, EC 4.1.1.31). Catalysed by phosphoenolpyruvate carboxylase: LEP3755_14800.
2) Oxaloacetate <=> (S)-Malate. (S)-Malate + NAD+ <=> Oxaloacetate + NADH + H+ (R00342, EC 1.1.1.37). Catalysed by malate dehydrogenase: LEP3755_26010.

[Reaction sequence 8 (genes listed for only part of it)]
1) Acetyl-CoA + Oxaloacetate <=> Citrate. Reaction R00351 (LEP3755_23200), as in step 1 of reaction sequence 5.
2) Citrate => Isocitrate. Reaction R01325 (LEP3755_57650), as in step 2 of reaction sequence 5. Then: Reaction R01900 (LEP3755_57650), as in step 2 of reaction sequence 5. Alternatively: Reaction R01324 (LEP3755_57650), as in step 2 of reaction sequence 5.
3) Isocitrate => 2-Oxoglutarate. Reaction R01899 (LEP3755_54800), as in step 3 of reaction sequence 5. Then: Reaction R00268 (LEP3755_54800), as in step 3 of reaction sequence 5. Alternatively: Reaction R00267 (LEP3755_54800), as in step 3 of reaction sequence 5.
4) 2-Oxoglutarate + Enzyme N6-(lipoyl)lysine => [Dihydrolipoyllysine-residue succinyltransferase] S-succinyldihydrolipoyllysine. Reaction R00621 then R03316 or R01700. No gene is listed for this step.
5) [Dihydrolipoyllysine-residue succinyltransferase] S-succinyldihydrolipoyllysine => Succinyl-CoA + Enzyme N6-(dihydrolipoyl)lysine. Reaction R02570. No gene is listed for this step.
6) Enzyme N6-(dihydrolipoyl)lysine => Enzyme N6-(lipoyl)lysine. Enzyme N6-(dihydrolipoyl)lysine + NAD+ <=> Enzyme N6-(lipoyl)lysine + NADH + H+ (R07618, EC 1.8.1.4). Catalysed by dihydrolipoyl dehydrogenase: LEP3755_57100.
7) Succinyl-CoA <=> Succinate. ATP + Succinate + CoA <=> ADP + Orthophosphate + Succinyl-CoA (R00405, EC 6.2.1.5). Catalysed by succinyl-CoA synthetase alpha subunit: LEP3755_36970; succinyl-CoA synthetase beta subunit: LEP3755_36960.
8) Succinate <=> Fumarate. Quinone + Succinate <=> Hydroquinone + Fumarate (R02164, EC 1.3.5.1). Catalysed by succinate dehydrogenase flavoprotein subunit: LEP3755_23540; succinate dehydrogenase iron-sulfur subunit: LEP3755_26410; succinate dehydrogenase cytochrome b subunit: LEP3755_08380.
9) Fumarate <=> (S)-Malate. (S)-Malate <=> Fumarate + H2O (R01082, EC 4.2.1.2). Catalysed by fumarate hydratase, class II: LEP3755_07100.
10) (S)-Malate => Oxaloacetate. Reaction R00342 (LEP3755_26010), as in step 2 of reaction sequence 7. Alternatively: (S)-Malate + Quinone <=> Oxaloacetate + Hydroquinone (R00361, EC 1.1.5.4). Catalysed by malate dehydrogenase (quinone): LEP3755_08820.

[Further reactions]
- Acetyl-CoA => Malonyl-CoA. ATP + Acetyl-CoA + HCO3- <=> ADP + Orthophosphate + Malonyl-CoA (R00742, EC 6.4.1.2). Catalysed by acetyl-CoA carboxylase, biotin carboxylase subunit: LEP3755_56940; acetyl-CoA carboxylase carboxyl transferase subunit alpha: LEP3755_22260; acetyl-CoA carboxylase carboxyl transferase subunit beta: LEP3755_27320; acetyl-CoA carboxylase biotin carboxyl carrier protein: LEP3755_42170.
- (S)-3-Hydroxybutanoyl-CoA <=> Acetoacetyl-CoA. (S)-3-Hydroxybutanoyl-CoA + NAD+ <=> Acetoacetyl-CoA + NADH + H+ (R01975, EC 1.1.1.35). Catalysed by 3-hydroxyacyl-CoA dehydrogenase: LEP3755_29180.
- Pyruvate => Phosphoenolpyruvate. ATP + Pyruvate + H2O <=> AMP + Phosphoenolpyruvate + Orthophosphate (R00199, EC 2.7.9.2). Catalysed by pyruvate, water dikinase: LEP3755_33570, LEP3755_38150.
- D-Ribulose 1,5-bisphosphate => 2-Phosphoglycolate + 3-Phospho-D-glycerate. D-Ribulose 1,5-bisphosphate + Oxygen <=> 3-Phospho-D-glycerate + 2-Phosphoglycolate (R03140, EC 4.1.1.39). Catalysed by ribulose-bisphosphate carboxylase large chain: LEP3755_50110; ribulose-bisphosphate carboxylase small chain: LEP3755_50130.
- Glycine => L-Serine. 5,10-Methylenetetrahydrofolate + Glycine + H2O <=> Tetrahydrofolate + L-Serine (R00945, EC 2.1.2.1). Catalysed by glycine hydroxymethyltransferase: LEP3755_41580.
- D-Glycerate => 3-Phospho-D-glycerate. ATP + D-Glycerate <=> ADP + 3-Phospho-D-glycerate (R01514, EC 2.7.1.31). Catalysed by D-glycerate 3-kinase: LEP3755_58400.
- (S)-Malate <=> Pyruvate. (S)-Malate + NAD+ <=> Pyruvate + CO2 + NADH + H+ (R00214, EC 1.1.1.38). Catalysed by malate dehydrogenase (oxaloacetate-decarboxylating): LEP3755_41110.
- Acetate <=> Acetyl phosphate. ATP + Acetate <=> ADP + Acetyl phosphate (R00315, EC 2.7.2.1). Catalysed by acetate kinase: LEP3755_09980.
- Acetate => Acetyl-CoA. ATP + Acetate + CoA <=> AMP + Diphosphate + Acetyl-CoA (R00235, EC 6.2.1.1). Catalysed by acetyl-CoA synthetase: LEP3755_61150.
- 10-Formyltetrahydrofolate => 5,10-Methenyltetrahydrofolate. 5,10-Methenyltetrahydrofolate + H2O <=> 10-Formyltetrahydrofolate + H+ (R01655, EC 3.5.4.9). Catalysed by methylenetetrahydrofolate dehydrogenase (NADP+) / methenyltetrahydrofolate cyclohydrolase: LEP3755_22700.
- 5,10-Methenyltetrahydrofolate => 5,10-Methylenetetrahydrofolate. 5,10-Methylenetetrahydrofolate + NADP+ <=> 5,10-Methenyltetrahydrofolate + NADPH (R01220, EC 1.5.1.5). Catalysed by methylenetetrahydrofolate dehydrogenase (NADP+) / methenyltetrahydrofolate cyclohydrolase: LEP3755_22700.
- 5,10-Methylenetetrahydrofolate => 5-Methyltetrahydrofolate. 5-Methyltetrahydrofolate + NAD+ <=> 5,10-Methylenetetrahydrofolate + NADH + H+ (R07168, EC 1.5.1.54). Catalysed by methylenetetrahydrofolate reductase (NADH): LEP3755_02130.
- 3-Oxopropanoate => Acetyl-CoA. 3-Oxopropanoate + CoA + NAD+ <=> Acetyl-CoA + CO2 + NADH + H+ (R00705, EC 1.2.1.18, 1.2.1.27). Catalysed by malonate-semialdehyde dehydrogenase (acetylating) / methylmalonate-semialdehyde dehydrogenase: LEP3755_42470.
- 3-Oxopropanoate => Acetyl-CoA. 3-Oxopropanoate + CoA + NADP+ <=> Acetyl-CoA + CO2 + NADPH + H+ (R00706, EC 1.2.1.18). Catalysed by malonate-semialdehyde dehydrogenase (acetylating) / methylmalonate-semialdehyde dehydrogenase: LEP3755_42470.
- 2-Dehydro-3-deoxy-6-phospho-D-gluconate <=> D-Glyceraldehyde 3-phosphate + Pyruvate (R05605, EC 4.1.2.14). Catalysed by 2-dehydro-3-deoxyphosphogluconate aldolase / (4S)-4-hydroxy-2-oxoglutarate aldolase: LEP3755_61300.
- 3-Phospho-D-glycerate => 3-Phosphonooxypyruvate. 3-Phospho-D-glycerate + NAD+ <=> 3-Phosphonooxypyruvate + NADH + H+ (R01513, EC 1.1.1.95). Catalysed by D-3-phosphoglycerate dehydrogenase / 2-oxoglutarate reductase: LEP3755_23760.
- D-Ribose 5-phosphate <=> 5-Phospho-alpha-D-ribose 1-diphosphate. ATP + D-Ribose 5-phosphate <=> AMP + 5-Phospho-alpha-D-ribose 1-diphosphate (R01049, EC 2.7.6.1). Catalysed by ribose-phosphate pyrophosphokinase: LEP3755_43700.
- (Z)-But-2-ene-1,2,3-tricarboxylate <=> (2S,3R)-3-Hydroxybutane-1,2,3-tricarboxylate. (2S,3R)-3-Hydroxybutane-1,2,3-tricarboxylate <=> (Z)-But-2-ene-1,2,3-tricarboxylate + H2O (R04425, EC 4.2.1.99). Catalysed by aconitate hydratase 2 / 2-methylisocitrate dehydratase: LEP3755_57650.
- Pyruvate => Acetyl-CoA. Pyruvate + CoA + NAD+ <=> Acetyl-CoA + CO2 + NADH + H+ (R00209, EC 1.2.1.104). Catalysed by pyruvate dehydrogenase E1 component subunit alpha: LEP3755_06140; pyruvate dehydrogenase E1 component subunit beta: LEP3755_49680; dihydrolipoyl dehydrogenase: LEP3755_57100; pyruvate dehydrogenase E2 component (dihydrolipoyllysine-residue acetyltransferase): LEP3755_47980.
- 2-Oxoglutarate => Succinyl-CoA. 2-Oxoglutarate + CoA + NAD+ <=> Succinyl-CoA + CO2 + NADH + H+ (R08549, EC 1.2.1.105). Catalysed by dihydrolipoyl dehydrogenase: LEP3755_57100.
- alpha-D-Glucose 6-phosphate <=> beta-D-Fructose 6-phosphate (R02740, EC 5.3.1.9). Catalysed by glucose-6-phosphate isomerase: LEP3755_20950.
- L-Serine => Ammonia + Pyruvate. L-Serine <=> Pyruvate + Ammonia (R00220, EC 4.3.1.19). Catalysed by threonine dehydratase: LEP3755_56360.
- D-Gluconic acid => 6-Phospho-D-gluconate. ATP + D-Gluconic acid <=> ADP + 6-Phospho-D-gluconate (R01737, EC 2.7.1.12). Catalysed by gluconokinase: LEP3755_06180.
- Formaldehyde => Formate. S-Formylglutathione + H2O <=> Formate + Glutathione (R00527, EC 3.1.2.12). Catalysed by S-formylglutathione hydrolase: LEP3755_09990.
- Formaldehyde => Formate. S-(Hydroxymethyl)glutathione + NAD+ <=> S-Formylglutathione + NADH + H+ (R06983, EC 1.1.1.284). Catalysed by S-(hydroxymethyl)glutathione dehydrogenase / alcohol dehydrogenase: LEP3755_10000.
- Formamide => Formate + Ammonia. Formamide + H2O <=> Formate + Ammonia (R00524, EC 3.5.1.49). Catalysed by formamidase: LEP3755_04090, LEP3755_13120.
- Links beta-D-Glucose and D-Glucono-1,5-lactone. beta-D-Glucose + NAD+ <=> D-Glucono-1,5-lactone + NADH + H+ (R01520, EC 1.1.1.47). Catalysed by glucose 1-dehydrogenase: LEP3755_04750.
- Links beta-D-Glucose and D-Glucono-1,5-lactone. beta-D-Glucose + NADP+ <=> D-Glucono-1,5-lactone + NADPH + H+ (R01521, EC 1.1.1.47). Catalysed by glucose 1-dehydrogenase: LEP3755_04750.

Name of this pathway: Carbon metabolism - Leptolyngbya sp. NIES-3755
KEGG pathway len01200
Class: Pathway map

Carbon metabolism is the most basic aspect of life. This map presents an overall view of central carbon metabolism, where the number of carbons is shown for each compound denoted by a circle, excluding a cofactor (CoA, CoM, THF, or THMPT) that is replaced by an asterisk. The map contains carbon utilization pathways of glycolysis (map00010), pentose phosphate pathway (map00030), and citrate cycle (map00020), and six known carbon fixation pathways (map00710 and map00720) as well as some pathways of methane metabolism (map00680). The six carbon fixation pathways are: (1) reductive pentose phosphate cycle (Calvin cycle) in plants and cyanobacteria that perform oxygenic photosynthesis, (2) reductive citrate cycle in photosynthetic green sulfur bacteria and some chemolithoautotrophs, (3) 3-hydroxypropionate bi-cycle in photosynthetic green nonsulfur bacteria, two variants of 4-hydroxybutyrate pathways in Crenarchaeota called (4) hydroxypropionate-hydroxybutyrate cycle and (5) dicarboxylate-hydroxybutyrate cycle, and (6) reductive acetyl-CoA pathway in methanogenic bacteria.

[Modules complete in this genome]
- Cysteine biosynthesis, serine => cysteine (M00021)
- Citrate cycle, first carbon oxidation, oxaloacetate => 2-oxoglutarate (M00010)
- Glycolysis, core module involving three-carbon compounds (M00002)
- Pentose phosphate pathway (Pentose phosphate cycle) (M00004)
- PRPP biosynthesis, ribose-5P => PRPP (M00005)
- Pentose phosphate pathway, oxidative phase, glucose-6P => ribulose-5P (M00006)
- Glycolysis (Embden-Meyerhof pathway), glucose => pyruvate (M00001)
- Pentose phosphate pathway, non-oxidative phase, fructose-6P => ribose-5P (M00007)
- Glycine cleavage system (M00621)
- CAM (Crassulacean acid metabolism), dark (M00168)
- Pyruvate oxidation, pyruvate => acetyl-CoA (M00307)
- Reductive pentose phosphate cycle (Calvin cycle) (M00165)
